Primary bile acid biosynthesis in an organism or community that the file does not name
Subsystem of S62_minglc_871_04-11-2021 (andreas-wagner-uzh/community-assembly-2022), a genome-scale metabolic model of an organism or community that the file does not name. It holds 8 reactions.
The model file names no subsystems; reactions are grouped by the subsystem or pathway that their identifiers have in BiGG, VMH, KEGG or MetaCyc, so a group may be only a fragment of its pathway.

reaction | equation | compartment | EC | gene rule | PMID
R07296: choloyl-CoA hydrolase | H2O + Choloyl-CoA ⇌ CoA + Cholate | cytosol | - | - | -
R08760: 3alpha,7alpha-dihydroxy-5beta-cholestanate,NADPH:oxygenoxidoreductase (26-hydroxylating) | NADPH + O2 + H+ + 3alpha,7alpha-Dihydroxy-5beta-cholestan-26-al → H2O + NADP + 3alpha,7alpha-Dihydroxy-5beta-cholestanate | cytosol | - | - | -
R03718: Choloyl-CoA:glycine N-choloyltransferase | Glycine + Choloyl-CoA → CoA + Glycocholate | cytosol | - | - | -
R08744: 3alpha,7alpha-dihydroxy-5beta-cholanoyl-CoA:glycineN-choloyltransferase | Glycine + Chenodeoxycholoyl-CoA → CoA + Chenodeoxyglycocholate | cytosol | - | - | -
R03720: Choloyl-CoA:glycine N-choloyltransferase | taur + Choloyl-CoA → CoA + Taurocholate | cytosol | - | - | -
R02797: Taurocholate amidohydrolase | H2O + Taurocholate → taur + Cholate | cytosol | - | - | -
R08743: Chenodeoxycholate:CoA ligase (AMP-forming) | PPi + AMP + Chenodeoxycholoyl-CoA ⇌ ATP + CoA + Chenodeoxycholate | cytosol | - | - | -
R03974: chenodeoxycholoyl-CoA hydrolase | CoA + Chenodeoxycholate ⇌ H2O + Chenodeoxycholoyl-CoA | cytosol | - | - | -